AGORA2 Pseudomonas fluorescens PfO 1: Urea cycle
Organism: Pseudomonas fluorescens PfO 1
7 reactions and 11 genes.
Reactions are grouped by the subsystem they have in other AGORA2 strains.

1. N-acetylglutamate synthase, EC 2.3.1.1
   Acetyl-CoA + L-glutamate → N-acetyl-L-glutamate(2-) + CoA + H+  (cytoplasm)
   Genes: 205922.5.4431_19_1.peg or 205922.5.4431_19_1.peg or 205922.5.5438_1.peg
   MetaNetX MNXR30582

2. Acetylornithine deacetylase, reversible, EC 3.5.1.14, 3.5.1.16
   N(2)-acetyl-L-ornithine + H2O ⇌ Acetate + Ornithine  (cytoplasm)
   Genes: 205922.5.187_14.peg or 205922.5.4285_10.peg or 205922.5.4642.peg or 205922.5.5179.peg
   MetaNetX MNXR30607

3. ornithine carbamoyltransferase, EC 2.1.3.3
   Carbamoyl phosphate + Ornithine ⇌ L-citrulline + H+ + phosphate  (cytoplasm)
   Genes: 205922.5.4391_21.peg or 205922.5.4533_21.peg
   MetaNetX MNXR51003

4. Ornithine Decarboxylase, EC 4.1.1.17
   H+ + Ornithine → CO2 + Putrescine  (cytoplasm)
   Genes: g.353.peg.5249
   Rhea 22967; KEGG R00670; MetaNetX MNXR102209

5. Spermidine Synthase, EC 2.5.1.16
   S-Adenosylmethioninamine + Putrescine → 5-Methylthioadenosine + H+ + Spermidine  (cytoplasm)
   Genes: g.353.peg.425
   KEGG R01920; MetaNetX MNXR95860

6. N-acetyl-g-glutamyl-phosphate reductase, EC 1.2.1.38
   2-acetamido-5-oxopentanoate + NADP+ + phosphate ⇌ N-acetyl-L-gamma-glutamyl phosphate(3-) + H+ + NADPH  (cytoplasm)
   Genes: 205922.5.5565.peg
   MetaNetX MNXR571

7. L-Glutamate 5-Semialdehyde Dehydratase (Spontaneous)
   L-Glutamate 5-semialdehyde → 1-Pyrroline-5-carboxylate + H2O + H+  (cytoplasm)
   Rhea 28237; KEGG R03314; MetaNetX MNXR99897